Cardiolipin Biosynthesis CL(20:4(5Z,8Z,11Z,14Z)/18:1(11Z)/20:4(5Z,8Z,11Z,14Z)/18:2(9Z,12Z)) (SMP0029638, PW030515)

Organism: Homo sapiens
Category: Metabolic

Description
Cardiolipin (CL) is an important component of the inner mitochondrial membrane where it constitutes about 20% of the total lipid composition. It is essential for the optimal function of numerous enzymes that are involved in mitochondrial energy metabolism. (Wikipedia) Cardiolipin biosynthesis occurs mainly in the mitochondria, but there also exists an alternative synthesis route for CDP-diacylglycerol that takes place in the endoplasmic reticulum. This second route may supplement this pathway. All membrane-localized enzymes are coloured dark green in the image. First, dihydroxyacetone phosphate (or glycerone phosphate) from glycolysis is used by the cytosolic enzyme glycerol-3-phosphate dehydrogenase [NAD(+)] to synthesize sn-glycerol 3-phosphate. Second, the mitochondrial outer membrane enzyme glycerol-3-phosphate acyltransferase esterifies an acyl-group to the sn-1 position of sn-glycerol 3-phosphate to form 1-acyl-sn-glycerol 3-phosphate (lysophosphatidic acid or LPA). Third, the enzyme 1-acyl-sn-glycerol-3-phosphate acyltransferase converts LPA into phosphatidic acid (PA or 1,2-diacyl-sn-glycerol 3-phosphate) by esterifying an acyl-group to the sn-2 position of the glycerol backbone. PA is then transferred to the inner mitochondrial membrane to continue cardiolipin synthesis. Fourth, magnesium-dependent phosphatidate cytidylyltransferase catalyzes the conversion of PA into CDP-diacylglycerol. Fifth, CDP-diacylglycerol--glycerol-3-phosphate 3-phosphatidyltransferase synthesizes phosphatidylglycerophosphate (PGP). Sixth, phosphatidylglycerophosphatase and protein-tyrosine phosphatase dephosphorylates PGP to form phosphatidylglycerol (PG). Last, cardiolipin synthase catalyzes the synthesis of cardiolipin by transferring a phosphatidyl group from a second CDP-diacylglycerol to PG. It requires a divalent metal cation cofactor.

Proteins
Phosphatidate cytidylyltransferase 2 (CDS2, O95674); Cardiolipin synthase (CRLS1, Q9UJA2); CDP-diacylglycerol--glycerol-3-phosphate 3-phosphatidyltransferase, mitochondrial (PGS1, Q32NB8); Glycerol-3-phosphate acyltransferase 1, mitochondrial (GPAM, Q9HCL2); Glycerol-3-phosphate dehydrogenase [NAD(+)], cytoplasmic (GPD1, P21695); Phosphatidylglycerophosphatase and protein-tyrosine phosphatase 1 (PTPMT1, Q8WUK0); 1-acyl-sn-glycerol-3-phosphate acyltransferase epsilon (AGPAT5, Q9NUQ2)

Metabolites
Arachidonyl-CoA; CDP-DG(20:4(5Z,8Z,11Z,14Z)/18:1(11Z)); CDP-DG(20:4(5Z,8Z,11Z,14Z)/18:2(9Z,12Z)); CL(20:4(5Z,8Z,11Z,14Z)/18:1(11Z)/20:4(5Z,8Z,11Z,14Z)/18:2(9Z,12Z)); Coenzyme A; Cytidine monophosphate; Cytidine triphosphate; Dihydroxyacetone phosphate; Glycerol 3-phosphate; Hydrogen Ion; LPA(20:4(5Z,8Z,11Z,14Z)/0:0); NAD; NADH; PA(20:4(5Z,8Z,11Z,14Z)/18:1(11Z)); PG(20:4(5Z,8Z,11Z,14Z)/18:1(11Z)); PGP(20:4(5Z,8Z,11Z,14Z)/18:1(11Z)); Phosphate; Pyrophosphate; Water; cis-Vaccenoyl-CoA

Reactions
1. NADH + Dihydroxyacetone phosphate + Hydrogen Ion => NAD + Glycerol 3-phosphate; enzyme: Glycerol-3-phosphate dehydrogenase [NAD(+)], cytoplasmic (GPD1)
2. Arachidonyl-CoA + Glycerol 3-phosphate => Coenzyme A + LPA(20:4(5Z,8Z,11Z,14Z)/0:0); enzyme: Glycerol-3-phosphate acyltransferase 1, mitochondrial (GPAM)
3. LPA(20:4(5Z,8Z,11Z,14Z)/0:0) + cis-Vaccenoyl-CoA => Coenzyme A + PA(20:4(5Z,8Z,11Z,14Z)/18:1(11Z)); enzyme: 1-acyl-sn-glycerol-3-phosphate acyltransferase epsilon (AGPAT5)
4. Cytidine triphosphate + PA(20:4(5Z,8Z,11Z,14Z)/18:1(11Z)) => CDP-DG(20:4(5Z,8Z,11Z,14Z)/18:1(11Z)) + Pyrophosphate; enzyme: Phosphatidate cytidylyltransferase 2 (CDS2); EC 2.7.7.41
5. CDP-DG(20:4(5Z,8Z,11Z,14Z)/18:1(11Z)) + Glycerol 3-phosphate => Cytidine monophosphate + PGP(20:4(5Z,8Z,11Z,14Z)/18:1(11Z)); enzyme: CDP-diacylglycerol--glycerol-3-phosphate 3-phosphatidyltransferase, mitochondrial (PGS1); EC 2.7.8.5
6. Water + PGP(20:4(5Z,8Z,11Z,14Z)/18:1(11Z)) => Phosphate + PG(20:4(5Z,8Z,11Z,14Z)/18:1(11Z)); enzyme: Phosphatidylglycerophosphatase and protein-tyrosine phosphatase 1 (PTPMT1)
7. CDP-DG(20:4(5Z,8Z,11Z,14Z)/18:2(9Z,12Z)) + PG(20:4(5Z,8Z,11Z,14Z)/18:1(11Z)) => Cytidine monophosphate + CL(20:4(5Z,8Z,11Z,14Z)/18:1(11Z)/20:4(5Z,8Z,11Z,14Z)/18:2(9Z,12Z)); enzyme: Cardiolipin synthase (CRLS1)

Linked pathways
Glycolysis via Dihydroxyacetone phosphate

References
PMID 16678169, PMID 21173190, PMID 22409430, PMID 18238778, PMID 16460752, PMID 24549054, PMID 7772607, PMID 14702039, PMID 17974005